Exchange and demand reactions in an organism or community that the file does not name
Subsystem of SRR9205943.asm1 (Gibbons-Lab/2021_microbiome_course_data), a genome-scale metabolic model of an organism or community that the file does not name. It holds 245 reactions.

Boundary reactions, cytosol, leaves the system: P-Cresol; Aminoacetaldehyde; S-Adenosyl-4-methylthio-2-oxobutanoate; Lipoate (protein bound); Siroheme.

Boundary reactions, extracellular space, both ways: (S)-Propane-1,2-diol; 1,4-alpha-D-glucan; 2',3'-Cyclic AMP; 2',3'-Cyclic CMP; 2',3'-Cyclic GMP; 2',3'-Cyclic UMP; 2,5-diketo-D-gluconate; 2-Aminoethylphosphonate; 2-Dehydro-D-gluconate; N 2 methyl 3 5 dinitrophenyl 4 methyl 3 5 dinitroaniline; 2 methyl butanoic acid; 2 methylpropanoic acid; 2-Phosphoglycolate; N N bis 3 5 dinitrotolyl amine; 3 AMP; 3 CMP; 3 methylbutanoic acid; 3 UMP; 4-Aminobutanal; 4-Amino-5-hydroxymethyl-2-methylpyrimidine; 4-Hydroxy-benzyl alcohol; 4-Hydroxyphenylacetate; Trans 4 Hydroxy L proline; 4 Oxopentanoate; 5'-deoxyribose; 5-Methylthio-D-ribose; L-alanine-D-glutamate-meso-2,6-diaminoheptanedioate; L-alanine-D-glutamate; L-alanine-L-glutamate; Alpha L Arabinan; L-Cysteate; 3 Hydroxy 10 phenyldecanoic acid; 3 Hydroxy 7 phenylheptanoic acid; 3 Hydroxy 6 phenylhexanoic acid; 3 Hydroxy 9 phenylnonanoic acid; 3 Hydroxy 8 phenyloctanoic acid; 3 Hydroxy 5 phenylpentanoic acic; 4-aminobenzoate-glutamate; Acetaldehyde; N-Acetyl-D-glucosamine; N-Acetyl-L-glutamate; R Acetoin; Acetamide; Adenine; D-Alanine; L-Alanine; D-Alanyl-D-alanine; Alginate 5 units of D mannuronate completelly acetylated; D-Allose; N-Acetyl-D-glucosamine(anhydrous)N-Acetylmuramic acid; D Arabinose; L-Arabinose; L-Arginine; L-Asparagine; Arsenite; L-Aspartate; Biotin; Benzoate; Calcium; L-Carnosine; Cellobiose; Choline; Choline sulfate; Chsterol c; Citrate; Chloride; Carboxymycobactin T (R=8 carbon, final carbon is carboxyl group); CO2; Carbon monoxide; Coenzyme A; Co2+; L-Carnitine; Copper; L-Cysteine; 2,3-dihydroxybenzoate; DAMP; Decanoate (n-C10:0); DCMP; DGMP; DIMP C10H12N4O7P; Deoxyribose; DTMP; DUMP; 1-deoxy-D-xylulose; Enterochelin; Formaldehyde; Fe2+; Iron (Fe3+); Fe(III)dicitrate; 2-3-dihydroxybenzoylserine trimer-Fe-III; Ferrypyoverdine P putida KT2440 specific; Fe-enterobactin; Folate; D-Fructose; L-Fucose; Fumarate; Sn-Glycero-3-phosphocholine; Glycerophosphoglycerol; Glycerophosphoserine; Beta D-Galactose; D-Galactose; D-Galactarate; D-Galactonate; D Galactarate; Galactitol; D-Galacturonate; Glycolaldehyde; D-Glucose; D Gluconate; D-Glucuronate; L-Glutamine; L-Glutamate; Beta-1,3/1,4-glucan (Barley, n=4, Glc beta1->3,4 Glc); Beta-1,3/1,4-glucan (Barley, n=6, Glc beta1->3,4 Glc); Glycine; D-Glyceraldehyde; Glycine betaine; Glycerol 3-phosphate; Glycerol; Glycolate; Reduced glutathione; Guanine; Hydrogen; Hydrogen peroxide; H2O; Hydrogen sulfide; H+; Hydroxylamine; Bicarbonate; 3-[(3aS,4S,5R,7aS)-5-hydroxy-7a-methyl-1-oxo-octahydro-1H-indene-4-carboxylate; L-Histidine; Heptanoate; Hexanoate (n-C6:0); Isobutanol; L-Isoleucine; IMP; Indole; Myo-Inositol; Iron bound extracellular staphyloferrin A; Iron bound extracellular staphyloferrin B; Potassium; D-Lactate; L-Lactate; Lactose; L-Leucine; Lipoate; Laminaribiose; L-Lysine; L-Lyxose; M-Xylene.

Boundary reactions, extracellular space, both ways: D-Malate; L-Malate; Maltose; D-Mannose; Mannotetraose; Methanol; D-Methionine; L-Methionine; L methionine R oxide; L Methionine S oxide; Magnesium; Manganese; Molybdate; Methanesulfonate; Nitrogen; Ammonium; Nitrite; Nitrate; Nitric oxide; O2; Octadecenoate (n-C18:1); Octanoate (n-C8:0); Ornithine; Oxalate; P-methyltoluene; Phenylacetaldehyde; Phenylethyl alcohol; Phenethylamine; L-Phenylalanine; 10 Phenyldecanoic acid; 7 Phenylheptanoic acid; 6 Phenylhexanoic acid; Protoheme; 9 Phenylnonanoic acid; 8 Phenyloctanoic acid; 5 phenylvaleric acid; Phosphate; Pimelate; Diphosphate; L-Proline; L-Prolinylglycine; Pentanoate; Putrescine; Pyoverdine P putida specific; Raffinose; D-Ribose; Riboflavin C17H20N4O6; L-Rhamnose; Sulfur; Salicylate; Salmochelin-S4; Salmochelin-S4-Fe-III; D-Sorbitol; Selenate; D-Serine; L-Serine; Siroheme; Selenite; Sulfite; Sulfate; Spermidine; Staphyloferrin A; Staphyloferrin B; Succinate; Sucrose; D-tartrate; Taurine; Thiamin; L-Threonine; Thymine; 2 4 6 Trinitrotoluene; Toluene; Trehalose; L-Tryptophan; Thiosulfate; L-Tyrosine; Undecaprenyl diphosphate; Undecaprenyl phosphate; UDP-D-glucuronate; Uracil; Urate; Urea; L-Valine; Xanthine; Xanthosine 5'-phosphate; Xylotriose; D-Xylose; Xylan (4 backbone units, 1 glcur side chain); Xylobiose; Zinc.